BbovisT2Bo (maureencarey/paradigm): Tryptophan metabolism
Organism: an organism or community that the file does not name
8 reactions.
The model file names no subsystems; reactions are grouped by the subsystem or pathway that their identifiers have in BiGG, VMH, KEGG or MetaCyc, so a group may be only a fragment of its pathway.

reaction | equation | compartment | EC | gene rule | PMID
L Tryptophanoxygen 2 3 oxidoreductase  decyclizing | O2 + L-Tryptophan => L Formylkynurenine | cytosol | 1.13.11.11, 1.13.11.52 | - | -
N Formyl L kynurenine amidohydrolase | L Formylkynurenine + H2O => L Kynurenine + Formate + H+ | cytosol | 3.5.1.9 | - | -
Kynurenine 3 monooxygenase | L Kynurenine + H+ + Nicotinamide adenine dinucleotide phosphate - reduced + O2 => H2O + 3 Hydroxy L kynurenine + Nicotinamide adenine dinucleotide phosphate | cytosol | 1.14.13.9 | - | -
3 Hydroxy L kynurenine hydrolase | H2O + 3 Hydroxy L kynurenine => 3 Hydroxyanthranilate + L-Alanine | cytosol | 3.7.1.3 | - | -
3 hydroxyanthranilate 3 4 dioxygenase | 3 Hydroxyanthranilate + O2 => 2 Amino 3 carboxymuconate semialdehyde + H+ | cytosol | 1.13.11.6 | - | -
Picolinic acid decarboxylase | 2 Amino 3 carboxymuconate semialdehyde + H+ => 2-Aminomuconate 6-semialdehyde + CO2 | cytosol | 4.1.1.45 | - | -
Aminomuconate-semialdehyde dehydrogenase | 2-Aminomuconate 6-semialdehyde + H2O + Nicotinamide adenine dinucleotide => 2-Aminomuconate + 2 H+ + Nicotinamide adenine dinucleotide - reduced | cytosol | 1.2.1.32 | - | -
2-aminomuconate reductase | 2-Aminomuconate + H2O + H+ + Nicotinamide adenine dinucleotide phosphate - reduced => 2 Oxoadipate + Nicotinamide adenine dinucleotide phosphate + Ammonium | cytosol | 1.5.1.- | - | -